One subsystem of AGORA2 Acinetobacter johnsonii SH046, a genome-scale metabolic model of Acinetobacter johnsonii SH046, version 2.01: 12 reactions and 12 genes.

- N6-(1,2-Dicarboxyethyl)-AMP <=> AMP + Fumarate in the cytosol. adenylsuccinate lyase (EC 4.3.2.2), encoded by 575586.4.peg.416.
- (S)-2-[5-Amino-1-(5-phospho-D-ribosyl)imidazole-4-carboxamido]succinate <=> 5-Amino-1-(5-Phospho-D-ribosyl)imidazole-4-carboxamide + Fumarate in the cytosol. adenylosuccinate lyase (EC 4.3.2.2), encoded by 575586.4.peg.416.
- 10-Formyltetrahydrofolate + 5-Amino-1-(5-Phospho-D-ribosyl)imidazole-4-carboxamide <=> 5-Formamido-1-(5-phospho-D-ribosyl)imidazole-4-carboxamide + 5,6,7,8-Tetrahydrofolate in the cytosol. Phosphoribosylaminoimidazolecarboxamide Formyltransferase (EC 2.1.2.3), encoded by 575586.4.1401_12.peg.
- Water + IMP <=> 5-Formamido-1-(5-phospho-D-ribosyl)imidazole-4-carboxamide in the cytosol. IMP Cyclohydrolase (EC 2.1.2.3, 3.5.4.10), encoded by 575586.4.1401_12.peg.
- L-glutamine + Water + 5-Phospho-alpha-D-ribose 1-diphosphate => L-glutamate + Diphosphate + 5-Phospho-beta-D-ribosylamine in the cytosol. Glutamine Phosphoribosyldiphosphate Amidotransferase (EC 2.4.2.14), encoded by 575586.4.1339.peg.
- ATP + Glycine + 5-Phospho-beta-D-ribosylamine => ADP + N1-(5-Phospho-D-ribosyl)glycinamide + proton + hydrogenphosphate in the cytosol. phosphoribosylglycinamide synthetase (EC 6.3.4.13), encoded by 575586.4.1400.peg.
- 10-Formyltetrahydrofolate + N1-(5-Phospho-D-ribosyl)glycinamide => N2-Formyl-N1-(5-phospho-D-ribosyl)glycinamide + proton + 5,6,7,8-Tetrahydrofolate in the cytosol. phosphoribosylglycinamide formyltransferase, irreversible (EC 2.1.2.2), encoded by 575586.4.117_4.peg or 575586.4.339_3.peg.
- ATP + N2-Formyl-N1-(5-phospho-D-ribosyl)glycinamide + L-glutamine + Water => ADP + 2-(Formamido)-N1-(5-phospho-D-ribosyl)acetamidine + L-glutamate + proton + hydrogenphosphate in the cytosol. Phosphoribosylformylglycinamidine Synthase (EC 6.3.5.3), encoded by 575586.4.314_5_6.peg or 575586.4.314_5_6.peg.
- ATP + 2-(Formamido)-N1-(5-phospho-D-ribosyl)acetamidine => ADP + 5-amino-1-(5-phospho-D-ribosyl)imidazole + 2 proton + hydrogenphosphate in the cytosol. phosphoribosylaminoimidazole synthase (EC 6.3.3.1), encoded by 575586.4.338_8.peg.
- 5-amino-1-(5-phospho-D-ribosyl)imidazole + ATP + Bicarbonate => 5-amino-1-(5-phospho-D-ribosyl)imidazole-4-carboxylate + ADP + proton + hydrogenphosphate in the cytosol. Phosphoribosylaminoimidazole carboxylase (EC 4.1.1.21), encoded by 575586.4.2975_22.peg or 575586.4.2976_9.peg.
- 5-amino-1-(5-phospho-D-ribosyl)imidazole-4-carboxylate + L-aspartate + ATP => (S)-2-[5-Amino-1-(5-phospho-D-ribosyl)imidazole-4-carboxamido]succinate + ADP + proton + hydrogenphosphate in the cytosol. phosphoribosylaminoimidazolesuccinocarboxamide synthase (EC 6.3.2.6), encoded by 575586.4.2684_10.peg.
- ATP + Formate + N1-(5-Phospho-D-ribosyl)glycinamide => ADP + N2-Formyl-N1-(5-phospho-D-ribosyl)glycinamide + proton + hydrogenphosphate in the cytosol. GAR transformylase-T (EC 2.1.2.-), encoded by g.2448.peg.9.

Subsystem: Purine synthesis